AGORA2 Moraxella catarrhalis 7169: Nucleotide interconversion
Organism: Moraxella catarrhalis 7169
58 reactions and 39 genes.
Reactions are grouped by the subsystem they have in other AGORA2 strains.

- AMP + ATP ⇌ 2 ADP in the cytoplasm. Adenylate Kinase (EC 2.7.4.3), encoded by 857581.3.1597_17.peg.
- AMP + triphosphate(5-) ⇌ ADP + Diphosphate in the cytoplasm. adenylate kinase (Inorganic triphosphate) (EC 2.7.4.3), encoded by WP_036336114.1 or E9G_RS07275.
- AMP + GTP ⇌ ADP + GDP in the cytoplasm. Adentylate Kinase (GTP) (EC 2.7.4.10, 2.7.4.4), encoded by 857581.3.1597_17.peg.
- ADPribose + H2O → AMP + 2 H+ + alpha-D-Ribose 5-phosphate in the cytoplasm. ADPribose Diphosphatase (EC 3.6.1.13), encoded by E9G_RS01045.
- L-aspartate + GTP + IMP → N6-(1,2-Dicarboxyethyl)-AMP + GDP + 2 H+ + phosphate in the cytoplasm. Adenylosuccinate Synthase (EC 6.3.4.4), encoded by 857581.3.1142.peg.
- P(1),P(4)-bis(5-adenosyl) tetraphosphate(4-) + H2O → 2 ADP + 2 H+ in the cytoplasm. Ap4A hydrolase (EC 3.6.1.41), encoded by E9G_RS06160.
- H2O + adenosine 3,5-bismonophosphate(4-) → AMP + phosphate in the cytoplasm. 3, 5-Bisphosphate Nucleotidase (EC 3.1.3.7, 3.1.3.97), no gene assigned.
- 3,5-Cyclic nucleotide + H2O ⇌ Nucleoside 5-phosphate in the cytoplasm. 3,5-Cyclic-nucleotide 5-nucleotidohydrolase, encoded by WP_003658946.1 or E9G_RS03115.
- ATP + CMP ⇌ ADP + CDP in the cytoplasm. Cytidylate Kinase (CMP) (EC 2.7.4.14, 2.7.4.25), encoded by WP_003659700.1 or E9G_RS05505.
- AMP + CTP ⇌ ADP + CDP in the cytoplasm. adenylate kinase (CTP), encoded by 857581.3.1597_17.peg.
- ATP + CDP ⇌ ADP + CTP in the cytoplasm. Nucleoside-Diphosphate Kinase (ATP:CDP) (EC 2.7.4.6), encoded by E9G_RS05330 or ndk.
- CTP + H2O + H+ → Ammonium + UTP in the cytoplasm. dCTP deaminase (EC 3.5.4.13), encoded by dcd or E9G_RS07360.
- ATP + Ammonium + UTP → ADP + CTP + 2 H+ + phosphate in the cytoplasm. CTP Synthase (NH3) (EC 6.3.4.2), encoded by E9G_RS07680 or WP_003660304.1 or E9G_RS07730.
- ATP + UDP ⇌ ADP + UTP in the cytoplasm. Nucleoside-Diphosphate Kinase (ATP:UDP) (EC 2.7.4.6), encoded by 857581.3.1166_16.peg.
- AMP + UTP ⇌ ADP + UDP in the cytoplasm. Uridine triphosphate:AMP phosphotransferase (EC 2.7.4.10), encoded by 857581.3.1597_17.peg.
- CDP + Reduced thioredoxin → dCDP + H2O + Oxidized thioredoxin in the cytoplasm. Ribonucleoside-Diphosphate Reductase (CDP) (EC 1.17.4.1), encoded by E9G_RS05660 or E9G_RS05405.
- AMP + dCTP ⇌ ADP + dCDP in the cytoplasm. adenylate kinase (dCTP), encoded by 857581.3.1597_17.peg.
- ATP + dCMP ⇌ ADP + dCDP in the cytoplasm. Cytidylate Kinase (dCMP) (EC 2.7.4.13, 2.7.4.14, 2.7.4.25), encoded by WP_003659700.1 or E9G_RS05505.
- ATP + dCDP ⇌ ADP + dCTP in the cytoplasm. Nucleoside-Diphosphate Kinase (ATP:dCDP) (EC 2.7.4.6), encoded by E9G_RS05330 or ndk.
- dCTP + H2O + H+ → dUTP + Ammonium in the cytoplasm. dCTP deaminase (EC 3.5.4.13), encoded by E9G_RS07360 or dcd.
- AMP + dUTP ⇌ ADP + dUDP in the cytoplasm. adenylate kinase (dUTP), encoded by 857581.3.1597_17.peg.
- ATP + dUDP ⇌ ADP + dUTP in the cytoplasm. Nucleoside-Diphosphate Kinase (ATP:dUDP) (EC 2.7.4.6), encoded by E9G_RS05330 or ndk.
- ATP + dUMP ⇌ ADP + dUDP in the cytoplasm. ATP:dUMP Phosphotransferase (EC 3.2.1.18), encoded by gmk or E9G_RS03045 or tmk.
- ATP + dGMP ⇌ ADP + dGDP in the cytoplasm. Deoxyguanylate Kinase (dGMP:ATP) (EC 2.7.4.12, 2.7.4.13, 2.7.4.8), encoded by E9G_RS03045 or gmk or WP_036345109.1 or E9G_RS03045 or gmk.
- AMP + dGTP ⇌ ADP + dGDP in the cytoplasm. adenylate kinase (dGTP), encoded by 857581.3.1597_17.peg.
- ATP + dGDP ⇌ ADP + dGTP in the cytoplasm. Nucleoside-Diphosphate Kinase (ATP:dGDP) (EC 2.7.4.6), encoded by E9G_RS05330 or ndk.
- H2O + IMP + NAD+ → H+ + NADH + Xanthosine 5-phosphate in the cytoplasm. IMP Dehydrogenase (EC 1.1.1.205), encoded by 857581.3.305_19.peg.
- ATP + L-glutamine + H2O + Xanthosine 5-phosphate → AMP + L-glutamate + GMP + 2 H+ + Diphosphate in the cytoplasm. GMP Synthase (EC 6.3.5.2), encoded by 857581.3.792_17.peg.
- ATP + GMP ⇌ ADP + GDP in the cytoplasm. Guanylate Kinase (GMP:ATP) (EC 2.7.4.8), encoded by E9G_RS03045 or gmk or E9G_RS03045 or gmk.
- dATP + GMP ⇌ dADP + GDP in the cytoplasm. guanylate kinase (GMPdATP) (EC 2.7.4.8), encoded by E9G_RS03045 or gmk.
- AMP + dATP ⇌ ADP + dADP in the cytoplasm. adenylate kinase (dATP), encoded by 857581.3.1597_17.peg.
- ATP + dADP ⇌ ADP + dATP in the cytoplasm. Nucleoside-Diphosphate Kinase (ATP:dADP) (EC 2.7.4.6), encoded by E9G_RS05330 or ndk.
- ATP + dAMP(2-) ⇌ ADP + dADP in the cytoplasm. ATP:AMP Phosphotransferase Ec:2.7.4.11, encoded by WP_036336114.1 or E9G_RS07275.
- GMP + H2O → Guanosine + phosphate in the cytoplasm. 5-Nucleotidase (GMP) (EC 3.1.3.5), encoded by DQN50_RS01505 or E9G_RS02880.
- Guanosine + H2O + H+ ⇌ Ammonium + xanthosine in the cytoplasm. Guanosine Aminohydrolase (EC 3.5.4.15), encoded by E9G_RS02005.
- H2O + Xanthosine 5-phosphate → phosphate + xanthosine in the cytoplasm. 5-Nucleotidase (XMP) (EC 3.1.3.5), encoded by DQN50_RS01505 or E9G_RS02880.
- H2O + Inosine → Hypoxanthine + D-ribose in the cytoplasm. Inosine hydrolase (EC 3.2.2.8), encoded by WP_004461244.1.
- ATP + GDP ⇌ ADP + GTP in the cytoplasm. Nucleoside-Diphosphate Kinase (ATP:GDP) (EC 2.7.4.6), encoded by E9G_RS05330 or ndk.
- ATP + dIDP ⇌ ADP + dITP(4-) in the cytoplasm. Nucleoside-Diphosphate Kinase (ATP:DIDP) (EC 2.7.4.6), encoded by ndk.
- ATP + Nucleoside phosphate ⇌ ADP + Nucleoside diphosphate in the cytoplasm. ATP:nucleoside-phosphate phosphotransferase, encoded by gmk or E9G_RS03045.
- dAMP(2-) + H2O → 2-deoxyadenosine + phosphate in the cytoplasm. 5-Nucleotidase (dAMP) (EC 3.1.3.5, 3.1.3.89), encoded by E9G_RS02880 or DQN50_RS01505.
- AMP + H2O → Adenosine + phosphate in the cytoplasm. 5-Nucleotidase (AMP) (EC 3.1.3.5), encoded by DQN50_RS01505 or E9G_RS02880.
- Adenosine + ATP → ADP + AMP + H+ in the cytoplasm. Adenosine Kinase (EC 2.7.1.20, 2.7.1.74), encoded by WP_003657074.1 or E9G_RS01910 or WP_003663393.1.
- dGMP + H2O → Deoxyguanosine + phosphate in the cytoplasm. 5-Nucleotidase (dGMP) (EC 3.1.3.5, 3.1.3.89), encoded by E9G_RS02880 or DQN50_RS01505.
- 3,5-cyclic AMP(1-) + H2O → AMP + H+ in the cytoplasm. 3, 5-Cyclic-Nucleotide Phosphodiesterase (EC 3.1.4.17, 3.1.4.53), encoded by WP_003658946.1 or E9G_RS03115.
- 3,5-cyclic GMP(1-) + H2O → GMP + H+ in the cytoplasm. 3, 5-Cyclic-Nucleotide Phosphodiesterase (EC 3.1.4.17, 3.1.4.35), encoded by WP_003658946.1 or E9G_RS03115.
- H2O + Guanosine 3,5-bis(diphosphate) → GDP + Diphosphate in the cytoplasm. guanosine-3,5-bis(diphosphate) 3-diphosphatase (EC 3.1.7.2), encoded by WP_003657842.1 or E9G_RS03035.
- ADP + Reduced thioredoxin → dADP + H2O + Oxidized thioredoxin in the cytoplasm. Ribonucleoside-Diphosphate Reductase (ADP) (EC 1.17.4.1), encoded by E9G_RS05660 or E9G_RS05405.
- GDP + Reduced thioredoxin → dGDP + H2O + Oxidized thioredoxin in the cytoplasm. Ribonucleoside-Diphosphate Reductase (GDP) (EC 1.17.4.1), encoded by E9G_RS05660 or E9G_RS05405.
- Reduced thioredoxin + UDP → dUDP + H2O + Oxidized thioredoxin in the cytoplasm. Ribonucleoside-Diphosphate Reductase (UDP) (EC 1.17.4.1), encoded by E9G_RS05660 or E9G_RS05405.
- ATP + H+ + sulfate → 5-adenylyl sulfate(2-) + Diphosphate in the cytoplasm. Sulfate Adenylyltransferase (EC 2.7.7.4), encoded by 857581.3.396_10.peg or 857581.3.397_9.peg.
- dUMP + 5,10-Methylenetetrahydrofolate → 7,8-Dihydrofolate + dTMP in the cytoplasm. Thymidylate Synthase (EC 2.1.1.45), encoded by 857581.3.46_20.peg.
- ATP + dTMP → ADP + dTDP in the cytoplasm. DTMP Kinase (EC 2.7.4.12, 2.7.4.13, 2.7.4.9), encoded by E9G_RS02480 or WP_036345109.1 or tmk.
- AMP + dTTP ⇌ ADP + dTDP in the cytoplasm. adenylate kinase (dTTP), encoded by 857581.3.1597_17.peg.
- ATP + dTDP ⇌ ADP + dTTP in the cytoplasm. Nucleoside-Diphosphate Kinase (ATP:dTDP) (EC 2.7.4.6), encoded by E9G_RS05330 or ndk.
- ATP + UMP ⇌ ADP + UDP in the cytoplasm. UMP Kinase (EC 2.7.4.14, 2.7.4.22, 2.7.4.4), encoded by WP_036336114.1 or E9G_RS07275 or gmk or E9G_RS03045.
- Cytidine + ITP(3-) → CMP + H+ + IDP(3-) in the cytoplasm. ITPcytidine 5-phosphotransferase (EC 2.7.4.14), encoded by E9G_RS05505 or WP_003659700.1.
- ATP + IDP(3-) ⇌ ADP + ITP(3-) in the cytoplasm. Nucleoside-Diphosphate Kinase (ATP:IDP) (EC 2.7.4.6), encoded by E9G_RS05330 or ndk.